AGORA2 Salmonella enterica subsp enterica serovar Agona str 06 O 05: CoA synthesis
Organism: Salmonella enterica subsp enterica serovar Agona str 06 O 05
13 reactions and 12 genes.

1. ATP:Pantothenate 4-Phosphotransferase (r0578), EC 2.7.1.33
   ATP + pantetheine ⇌ ADP + H+ + Pantetheine 4-phosphate  (cytosol)
   Genes: 1265642.3.1050_7.peg

2. Phosphopantetheine Adenylyltransferase (Ec 2.7.7.3) (PTPAT)
   ATP + H+ + Pantetheine 4-phosphate → Dephospho-CoA + Diphosphate  (cytosol)
   Genes: 1265642.3.3368_15.peg

3. Dephospho Coenzyme A Kinase (DPCOAK), EC 2.7.1.24
   ATP + Dephospho-CoA → ADP + CoA + H+  (cytosol)
   Genes: 1265642.3.424_12.peg

4. 2 dehydropantoate formaldehyde lyase 3 methyl 2 oxobutanoate forming (2DHPL)
   2-Dehydropantoate ⇌ 3-methyl-2-oxobutanoate + formaldehyde  (cytosol)
   Genes: SA06_RS28790

5. 3-methyl-2-oxobutanoate hydroxymethyltransferase (MOHMT), EC 2.1.2.11
   3-methyl-2-oxobutanoate + H2O + 5,10-Methylenetetrahydrofolate → 2-Dehydropantoate + 5,6,7,8-Tetrahydrofolate  (cytosol)
   Genes: 1265642.3.4277.peg

6. 2-dehydropantoate 2-reductase (DPR), EC 1.1.1.169
   2-Dehydropantoate + H+ + NADPH → NADP+ + (R)-Pantoate  (cytosol)
   Genes: 1265642.3.1936.peg or 1265642.3.3887.peg

7. pantothenate synthase (PANTS), EC 6.3.2.1
   beta-alanine + ATP + (R)-Pantoate → AMP + H+ + (R)-Pantothenate + Diphosphate  (cytosol)
   Genes: 1265642.3.4276.peg

8. Pantothenate Kinase (PNTK), EC 2.7.1.33
   ATP + (R)-Pantothenate → D-4-Phosphopantothenate + ADP + H+  (cytosol)
   Genes: 1265642.3.1050_7.peg

9. Phosphopantothenate-Cysteine Ligase (PPNCL3), EC 6.3.2.-, 6.3.2.5
   D-4-Phosphopantothenate + ATP + L-cysteine → N-((R)-4-Phosphopantothenoyl)-L-cysteine + AMP + H+ + Diphosphate  (cytosol)
   Genes: SA06_RS22445

10. Phosphopantothenoylcysteine Decarboxylase (PPCDC), EC 4.1.1.36
   N-((R)-4-Phosphopantothenoyl)-L-cysteine + H+ → CO2 + Pantetheine 4-phosphate  (cytosol)
   Genes: 1265642.3.3373.peg

11. (R)-4-Phosphopantothenate:L-Cysteine Ligase Ec:6.3.2.5 (r0671)
   D-4-Phosphopantothenate + CTP + L-cysteine → N-((R)-4-Phosphopantothenoyl)-L-cysteine + CMP + H+ + Diphosphate  (cytosol)
   Genes: 1265642.3.3373.peg

12. acyl-carrier protein synthase (ACPS1), EC 2.7.8.7
   apoprotein + CoA → acyl carrier protein + H+ + adenosine 3,5-bismonophosphate(4-)  (cytosol)
   Genes: SA06_RS24610

13. [acyl-carrier-protein] phosphodiesterase (ACPpds), EC 3.1.4.14
   acyl carrier protein + H2O → apoprotein + H+ + Pantetheine 4-phosphate  (cytosol)
   Genes: SA06_RS16045

Genes: SA06_RS28790, SA06_RS24610, SA06_RS16045, 1265642.3.424_12.peg, 1265642.3.1936.peg, 1265642.3.3887.peg, 1265642.3.4277.peg, 1265642.3.4276.peg, 1265642.3.1050_7.peg, 1265642.3.3373.peg, SA06_RS22445, 1265642.3.3368_15.peg